SRR9219989.asm1 (Gibbons-Lab/2021_microbiome_course_data): Transport, Outer Membrane
Organism: an organism or community that the file does not name
86 reactions and 27 genes.
The model file names no subsystems; reactions are grouped by the subsystem or pathway that their identifiers have in BiGG, VMH, KEGG or MetaCyc, so a group may be only a fragment of its pathway.

- 1,4-alpha-D-glucan [extracellular space] -> 1,4-alpha-D-glucan [periplasm]. 1,4-alpha-D-glucan transport via diffusion (extracellular to periplasm) irreversible (EC 2.4.1.161), encoded by k141_152_13.
- 2,5-diketo-D-gluconate [extracellular space] <-> 2,5-diketo-D-gluconate [periplasm]. 2 5 diketo D gluconate transport via diffusion  extracellular to periplasm, no gene assigned.
- 3-Methylbutanoic acid [extracellular space] <-> 3-Methylbutanoic acid [periplasm]. 3-methylbutanoic acid transport via diffusion (extracellular to periplasm), no gene assigned.
- 3-Oxoadipate [extracellular space] <-> 3-Oxoadipate [periplasm]. 3OXOADPt LPAREN ex RPAREN, no gene assigned.
- 4-aminobenzoyl-glutamate [extracellular space] <-> 4-aminobenzoyl-glutamate [periplasm]. P-aminobenzoyl glutamate transport via diffusion (extracellular to periplasm), encoded by k141_149_27 or k141_270_40 or k141_29_101 or k141_98_69.
- 6 acetylthiohexanoic acid [extracellular space] -> 6 acetylthiohexanoic acid [periplasm]. 6 acetylthiohexanoic acid transport via diffusion  extracellular to periplasm, no gene assigned.
- N-Acetylneuraminate [extracellular space] <-> N-Acetylneuraminate [periplasm]. N-acetylneuraminate transport via diffusion (extracellular to periplasm), encoded by k141_270_40 or k141_4_234 or k141_98_69.
- Adenosine [extracellular space] <-> Adenosine [periplasm]. Adenosine transport via diffusion (extracellular to periplasm), encoded by k141_263_48.
- (2R,4S)-2-methyl-2,3,3,4-tetrahydroxytetrahydrofuran [extracellular space] <-> (2R,4S)-2-methyl-2,3,3,4-tetrahydroxytetrahydrofuran [periplasm]. Ai2 transport, outer membrane, encoded by k141_149_27 or k141_270_40 or k141_29_101 or k141_98_69.
- L alaninylhistidine [extracellular space] <-> L alaninylhistidine [periplasm]. L Alaninylhistidine transport via diffusion  extracellular to periplasm, no gene assigned.
- L alaninylleucine [extracellular space] <-> L alaninylleucine [periplasm]. L Alaninylleucine transport via diffusion  extracellular to periplasm, no gene assigned.
- L alaninylthreonine [extracellular space] <-> L alaninylthreonine [periplasm]. L Alaninylthreonine transport via diffusion  extracellular to periplasm, no gene assigned.
- L alaninyltryptophan [extracellular space] <-> L alaninyltryptophan [periplasm]. L Alaninyltryptophan transport via diffusion  extracellular to periplasm, no gene assigned.
- Ampicillin [extracellular space] <-> Ampicillin [periplasm]. Ampicilin transport  extracellular, no gene assigned.
- Arsenate [extracellular space] <-> Arsenate [periplasm]. Arsenate transporter (extracellular to periplasm), no gene assigned.
- Benzoate [extracellular space] <-> Benzoate [periplasm]. Benzoate transport via diffusion (extracellular to periplasm), no gene assigned.
- L-Carnosine [extracellular space] <-> L-Carnosine [periplasm]. L Carnosine transport via diffusion  extracellular to periplasm, no gene assigned.
- Chloramphenicol [periplasm] + H+ [periplasm] -> Chloramphenicol [extracellular space] + H+ [cytosol]. Chloramphenicol transport via TolC system, encoded by (k141_143_43 and k141_30_31 and k141_45_30) or (k141_221_119 and k141_221_120 and k141_221_121) or (k141_30_31 and k141_45_30 and k141_45_31) or (k141_45_30 and k141_45_31 and k141_84_188).
- Carbon monoxide [extracellular space] <-> Carbon monoxide [periplasm]. Co transport via diffusion (extracellular to periplasm), spontaneous (no gene).
- Coprogen [extracellular space] + H+ [periplasm] -> Coprogen [periplasm] + H+ [cytosol]. Coprogen transport via ton system (extracellular), encoded by (k141_174_14 and k141_30_60 and k141_30_61) or (k141_174_14 and k141_264_58 and k141_30_60 and k141_30_61).
- Creatine cytosol [extracellular space] <-> Creatine cytosol [periplasm]. Creatine transport via diffusion  extracellular to periplasm, no gene assigned.
- Copper [extracellular space] + H+ [periplasm] -> Copper [periplasm] + H+ [cytosol]. Cupper transport via ton system  extracellular, encoded by k141_30_60 and k141_30_61.
- Deoxyadenosine [extracellular space] <-> Deoxyadenosine [periplasm]. Deoxyadenosine transport via diffusion (extracellular to periplasm), encoded by k141_263_48.
- Deoxycytidine [extracellular space] <-> Deoxycytidine [periplasm]. Deoxycytidine transport via diffusion (extracellular to periplasm), encoded by k141_263_48.
- Dodecanoate (n-C12:0) [extracellular space] -> Dodecanoate (n-C12:0) [periplasm]. Fatty acid (dodecanoate) transport via facilitated irreversible diffusion (extracellular to periplasm), encoded by k141_27_100.
- N,N-Dimethylglycine [extracellular space] <-> N,N-Dimethylglycine [periplasm]. Dimethylglycine transport via diffusion  extracellular to periplasm, no gene assigned.
- D-Ornithine [extracellular space] <-> D-Ornithine [periplasm]. D ornithine transport via diffusion  extracellular to periplasm, no gene assigned.
- Doxorubicin [periplasm] + H+ [periplasm] -> Doxorubicin [extracellular space] + H+ [cytosol]. Doxorubicin transport via TolC system, encoded by (k141_143_43 and k141_30_31 and k141_45_30) or (k141_30_31 and k141_45_30 and k141_45_31).
- Deoxyuridine [extracellular space] <-> Deoxyuridine [periplasm]. Deoxyuridine transport via diffusion (extracellular to periplasm), encoded by k141_263_48.
- D Valine [extracellular space] <-> D Valine [periplasm]. D valine transport via diffusion  extracellular to periplasm, no gene assigned.
- FAD [periplasm] <-> FAD [extracellular space]. FAD transport, outer membrane, encoded by k141_149_27 or k141_270_40 or k141_29_101 or k141_98_69.
- Fe(III)dicitrate [extracellular space] + H+ [periplasm] -> Fe(III)dicitrate [periplasm] + H+ [cytosol]. Ferric-dicitrate transport via ton system (extracellular), encoded by (k141_165_14 and k141_30_60 and k141_30_61) or (k141_165_14 and k141_174_14 and k141_30_60 and k141_30_61) or (k141_174_14 and k141_30_60 and k141_30_61 and k141_66_104).
- Ferric 2,3-dihydroxybenzoylserine [extracellular space] + H+ [periplasm] -> Ferric 2,3-dihydroxybenzoylserine [periplasm] + H+ [cytosol]. Ferric 2,3-dihydroxybenzoylserine transport via ton system (extracellular), encoded by (k141_174_14 and k141_30_60 and k141_30_61) or (k141_174_14 and k141_252_34 and k141_30_60 and k141_30_61) or (k141_174_14 and k141_270_100 and k141_30_60 and k141_30_61).
- Fe(III)hydroxamate [extracellular space] + H+ [periplasm] -> Fe(III)hydroxamate [periplasm] + H+ [cytosol]. Fe(III)hydroxamine transport via ton system (extracellular), encoded by (k141_174_14 and k141_30_60 and k141_30_61) or (k141_174_14 and k141_245_16 and k141_30_60 and k141_30_61).
- Fe-enterobactin [extracellular space] + H+ [periplasm] -> Fe-enterobactin [periplasm] + H+ [cytosol]. Fe-enterobactin transport via ton system (extracellular), encoded by (k141_174_14 and k141_30_60 and k141_30_61) or (k141_30_60 and k141_30_61 and k141_84_176) or (k141_174_14 and k141_30_60 and k141_30_61 and k141_84_176).
- Generic ferrioxamine-Fe-III [extracellular space] + H+ [periplasm] -> Generic ferrioxamine-Fe-III [periplasm] + H+ [cytosol]. Ferroxamine transport via ton system (extracellular), encoded by (k141_174_14 and k141_30_60 and k141_30_61) or (k141_245_16 and k141_30_60 and k141_30_61) or (k141_174_14 and k141_245_16 and k141_30_60 and k141_30_61).
- FMN C17H19N4O9P [periplasm] <-> FMN C17H19N4O9P [extracellular space]. FMN transport, outer membrane, encoded by k141_149_27 or k141_270_40 or k141_29_101 or k141_98_69.
- Fusidic acid [periplasm] + H+ [periplasm] -> Fusidic acid [extracellular space] + H+ [cytosol]. Fusidic acid transport via TolC system, encoded by (k141_143_43 and k141_30_31 and k141_45_30) or (k141_30_31 and k141_45_30 and k141_45_31).
- L glycinylglutamine [extracellular space] <-> L glycinylglutamine [periplasm]. L Glycinylglutamine transport via diffusion  extracellular to periplasm, no gene assigned.
- L glycinylglutamate [extracellular space] <-> L glycinylglutamate [periplasm]. L Histidinylglycine transport via diffusion  extracellular to periplasm, no gene assigned.
- Glycylglycine [extracellular space] <-> Glycylglycine [periplasm]. L Glycinylglycine transport via diffusion  extracellular to periplasm, no gene assigned.
- L Glycinylmethionine [extracellular space] <-> L Glycinylmethionine [periplasm]. L Glycinylmethionine transport via diffusion  extracellular to periplasm, no gene assigned.
- Glycylphenylalanine [extracellular space] <-> Glycylphenylalanine [periplasm]. L GlyPhe transport via diffusion  extracellular to periplasm, no gene assigned.
- L glycinylserine [extracellular space] <-> L glycinylserine [periplasm]. L Glycinylserine transport via diffusion  extracellular to periplasm, no gene assigned.
- Guanine [extracellular space] <-> Guanine [periplasm]. Guanine transport via diffusion (extracellular to periplasm), encoded by k141_263_48.
- 3 Hydroxy 4 acetylthiobutanoic acid [periplasm] <-> 3 Hydroxy 4 acetylthiobutanoic acid [extracellular space]. S 3 Hydroxyacetylthio acid transport diffusion C40  extracellularperiplasm, no gene assigned.
- Hexadecanoate (n-C16:0) [extracellular space] -> Hexadecanoate (n-C16:0) [periplasm]. Hexadecanoate transport via facilitated irreversible diffusion (extracellular to periplasm), encoded by k141_27_100.
- Hexadecenoate (n-C16:1) [extracellular space] -> Hexadecenoate (n-C16:1) [periplasm]. Hexadecenoate transport via facilitated irreversible diffusion (extracellular to periplasm), encoded by k141_27_100.
- L histidinylglycine [extracellular space] <-> L histidinylglycine [periplasm]. L Histidinylglycine transport via diffusion  extracellular to periplasm, no gene assigned.
- L histidinylhistidine [extracellular space] <-> L histidinylhistidine [periplasm]. L Histidinylhistidine transport via diffusion  extracellular to periplasm, no gene assigned.
- 4-Hydroxyphenylacetate [extracellular space] <-> 4-Hydroxyphenylacetate [periplasm]. 4-hydroxyphenylacetate transport via diffusion (extracellular to periplasm), encoded by k141_149_27 or k141_270_40 or k141_29_101 or k141_98_69.
- Heptanoate [extracellular space] -> Heptanoate [periplasm]. Heptanoate transport via diffusion  extracellular to periplasm, no gene assigned.
- Inosine [extracellular space] <-> Inosine [periplasm]. Inosine transport via diffusion (extracellular to periplasm), encoded by k141_263_48.
- Leucylleucine [extracellular space] <-> Leucylleucine [periplasm]. Leucylleucine transport via diffusion  extracellular to periplasm, no gene assigned.
- Linoleic acid (all cis C18:2) n-6 [extracellular space] -> Linoleic acid (all cis C18:2) n-6 [periplasm]. Linoleic acid  n C182  transport periplasm, no gene assigned.
- Maltohexaose [extracellular space] -> Maltohexaose [periplasm]. Maltohexaose transport via diffusion (extracellular to periplasm) irreversible, encoded by k141_152_13.
- Maltopentaose [extracellular space] -> Maltopentaose [periplasm]. MaltopentaoseMaltotriose transport via diffusion (extracellular to periplasm) irreversible, encoded by k141_152_13.
- Maltotriose [extracellular space] -> Maltotriose [periplasm]. Maltotriose transport via diffusion (extracellular to periplasm) irreversible, encoded by k141_152_13.
- Maltotetraose [extracellular space] -> Maltotetraose [periplasm]. MaltotetraoseMaltotriose transport via diffusion (extracellular to periplasm) irreversible, encoded by k141_152_13.
- Maltose [extracellular space] -> Maltose [periplasm]. MaltoseMaltotriose transport via diffusion (extracellular to periplasm) irreversible, encoded by k141_152_13.
- 1-O-methyl-Beta-D-glucuronate [extracellular space] <-> 1-O-methyl-Beta-D-glucuronate [periplasm]. 1-O-methyl-Beta-D-glucuronate via diffusion (extracellular), encoded by k141_149_27 or k141_270_40 or k141_29_101 or k141_98_69.
- Myo-Inositol hexakisphosphate [extracellular space] -> Myo-Inositol hexakisphosphate [periplasm]. Myo-inositol phosphate transport via diffusion (extracellular to periplasm), no gene assigned.
- M-Xylene [extracellular space] <-> M-Xylene [periplasm]. M xylene  outer membrane porin transport, no gene assigned.
- Nonanoate [extracellular space] -> Nonanoate [periplasm]. Nonanoate transport via diffusion  extracellular to periplasm, no gene assigned.
- Octadecanoate (n-C18:0) [extracellular space] -> Octadecanoate (n-C18:0) [periplasm]. Octadecanoate transport via facilitated irreversible diffusion (extracellular to periplasm), encoded by k141_27_100.
- Octadecenoate (n-C18:1) [extracellular space] -> Octadecenoate (n-C18:1) [periplasm]. Octadecenoate (n-C18:1) transport via facilitated irreversible diffusion (extracellular to periplasm), encoded by k141_27_100.
- Pentanesulfonate [extracellular space] <-> Pentanesulfonate [periplasm]. Pentasulfonate transport via diffusion  extracellular to periplasm, no gene assigned.
- 10 Phenyldecanoic acid [extracellular space] -> 10 Phenyldecanoic acid [periplasm]. 1  Phenyldecanoic acid transport via diffusion  extracellular to periplasm, no gene assigned.
- 7 Phenylheptanoic acid [extracellular space] -> 7 Phenylheptanoic acid [periplasm]. 7 Phenylheptanoic acid transport via diffusion  extracellular to periplasm, no gene assigned.
- 6 Phenylhexanoic acid [extracellular space] -> 6 Phenylhexanoic acid [periplasm]. 6 Phenylhexanoic transport via diffusion  extracellular to periplasm, no gene assigned.
- H+ [periplasm] + Protoheme [extracellular space] -> H+ [cytosol] + Protoheme [periplasm]. Heme ton dependend transport system  extracellular to periplasm, encoded by k141_110_31 and k141_30_60 and k141_30_61.
- 9 Phenylnonanoic acid [extracellular space] -> 9 Phenylnonanoic acid [periplasm]. 9 Phenylnonanoic acid transport via diffusion  extracellular to periplasm, no gene assigned.
- 8 Phenyloctanoic acid [extracellular space] -> 8 Phenyloctanoic acid [periplasm]. 8 Phenyloctanoic acid transport via diffusion  extracellular to periplasm, no gene assigned.
- 5 phenylvaleric acid [extracellular space] -> 5 phenylvaleric acid [periplasm]. 5 Phenylvaleric acid transport via diffusion  extracellular to periplasm, no gene assigned.
- Pentanoate [extracellular space] <-> Pentanoate [periplasm]. Pentanoate transport via diffusion (extracellular to periplasm), no gene assigned.
- Petroselaidic acid [extracellular space] -> Petroselaidic acid [periplasm]. 6E  Octadec 6 enoic acid transport via facilitated irreversible diffusion  extracellular to periplasm, no gene assigned.
- P-methyltoluene [extracellular space] <-> P-methyltoluene [periplasm]. P xylene  outer membrane porin transport, no gene assigned.
- H+ [periplasm] + Salmochelin-S4-Fe-III [extracellular space] -> H+ [cytosol] + Salmochelin-S4-Fe-III [periplasm]. Salmochelin S4 Fe III transport via ton system extracellular, encoded by (k141_174_14 and k141_270_100 and k141_30_60 and k141_30_61) or (k141_174_14 and k141_30_60 and k141_30_61 and k141_84_176).
- H+ [periplasm] + Siroheme [extracellular space] -> H+ [cytosol] + Siroheme [periplasm]. Siroheme ton dependend transport system  extracellular to periplasm, encoded by k141_110_31 and k141_30_60 and k141_30_61.
- 2 4 6 Trinitrotoluene [extracellular space] -> 2 4 6 Trinitrotoluene [periplasm]. Trinitrotoluene transport via diffusion  extracellular to periplasm  irreversible, no gene assigned.
- Tetradecanoate (n-C14:0) [extracellular space] -> Tetradecanoate (n-C14:0) [periplasm]. Tetradecanoate transport via facilitated irreversible diffusion (extracellular to periplasm), encoded by k141_27_100.
- Tetradecenoate (n-C14:1) [extracellular space] -> Tetradecenoate (n-C14:1) [periplasm]. Tetradecenoate transport via facilitated irreversible diffusion (extracellular to periplasm), encoded by k141_27_100.
- H+ [periplasm] + Tetracycline [periplasm] -> H+ [cytosol] + Tetracycline [extracellular space]. Tetracycline transport via TolC system, encoded by (k141_143_43 and k141_30_31 and k141_45_30) or (k141_221_119 and k141_221_120 and k141_221_121) or (k141_30_31 and k141_45_30 and k141_45_31) or (k141_45_30 and k141_45_31 and k141_84_188).
- Uridine [extracellular space] <-> Uridine [periplasm]. Uridine transport via diffusion (extracellular to periplasm), encoded by k141_263_48.
- Novobiocin [extracellular space] <-> Novobiocin [periplasm]. Novobiocin transport via diffusion (extracellular to periplasm), spontaneous (no gene).
- H+ [periplasm] + Novobiocin [periplasm] -> H+ [cytosol] + Novobiocin [extracellular space]. Novobiocin transport via TolC system, encoded by (k141_143_43 and k141_30_31 and k141_45_30) or (k141_30_31 and k141_45_30 and k141_45_31).

Genes: k141_152_13, k141_149_27, k141_270_40, k141_29_101, k141_98_69, k141_4_234, k141_263_48, k141_143_43, k141_30_31, k141_45_30, k141_221_119, k141_221_120, k141_221_121, k141_45_31, k141_84_188, k141_174_14, k141_30_60, k141_30_61, k141_264_58, k141_27_100, k141_165_14, k141_66_104, k141_252_34, k141_270_100, k141_245_16, k141_84_176, k141_110_31